One subsystem of Path2Models BMID000000141263, a genome-scale metabolic model of Yersinia pestis (strain D182038): 1 reaction and 1 gene.
The model assigns no subsystems; reactions are grouped by the KEGG pathway of their KEGG reaction, so a group may be only a fragment of its pathway. Arrows are two-way because the pipeline did not curate directions.

reaction | equation | compartment | EC | gene rule | PMID
(1S,2R)-1-C-(indol-3-yl)glycerol 3-phosphate D-glyceraldehyde-3-phosphate-lyase | indole + D-glyceraldehyde 3-phosphate <=> (1S,2R)-1-C-(indol-3-yl)glycerol 3-phosphate(2-) | intracellular | 4.1.2.8, 4.2.1.20 | YPD8_1324 | -

Subsystem: Benzoxazinoid biosynthesis